A KEGG organism pathway
Organism: Pandoraea pnomenusa (Prokaryotes > Bacteria > Betaproteobacteria > Pandoraea) (part 7 of 8)
Derived from the reference map by orthology, which does not show that the pathway is active here.

Further reactions
- Cytidine <=> Cytosine. Cytidine + Orthophosphate <=> Cytosine + alpha-D-Ribose 1-phosphate (R02296, EC 2.4.2.2). Catalysed by purine/pyrimidine-nucleoside phosphorylase: X636_05285.
- CDP <=> CMP. ATP + CMP <=> ADP + CDP (R00512, EC 2.7.4.25). Catalysed by CMP/dCMP kinase: X636_16675.
- dCTP <=> dUTP. dCTP + H2O <=> dUTP + Ammonia (R02325, EC 3.5.4.13). Catalysed by dCTP deaminase: X636_16915.
- dUDP <=> dUMP. ATP + dUMP <=> ADP + dUDP (R02098, EC 2.7.4.9). Catalysed by dTMP kinase: X636_24125.
- (S)-5-Amino-3-oxohexanoic acid <=> L-3-Aminobutyryl-CoA. (S)-5-Amino-3-oxohexanoic acid + Acetyl-CoA <=> L-3-Aminobutyryl-CoA + Acetoacetate (R10564, EC 2.3.1.247). Catalysed by 3-keto-5-aminohexanoate cleavage enzyme: X636_23675.
- D-Proline <=> 1-Pyrroline-2-carboxylate. D-Proline + Oxygen <=> 1-Pyrroline-2-carboxylate + Hydrogen peroxide (R02894, EC 1.4.3.3). Catalysed by D-amino-acid oxidase: X636_13020.
- D-Lysine <=> 6-Amino-2-oxohexanoate. D-Lysine + 2-Oxo acid <=> 6-Amino-2-oxohexanoate + D-Amino acid (R02851, EC 2.6.1.21). Catalysed by D-alanine transaminase: X636_12785.
- L-Pipecolate <=> Delta1-Piperideine-2-carboxylate. L-Pipecolate + NAD+ <=> Delta1-Piperideine-2-carboxylate + NADH + H+ (R02201, EC 1.5.1.1). Catalysed by 1-piperideine-2-carboxylate/1-pyrroline-2-carboxylate reductase [NAD(P)H]: X636_10455.
- D-Serine <=> Pyruvate. D-Serine <=> Pyruvate + Ammonia (R00221, EC 4.3.1.18). Catalysed by D-serine dehydratase: X636_18225.
- L-Serine <=> Dehydroalanine. L-Serine <=> Dehydroalanine + H2O (R00590, EC 4.3.1.17). Catalysed by L-serine dehydratase: X636_09855.
- L-Serine <=> 5,10-Methylenetetrahydromethanopterin. L-Serine + 5,6,7,8-Tetrahydromethanopterin <=> 5,10-Methylenetetrahydromethanopterin + Glycine + H2O (R09099, EC 2.1.2.1). Catalysed by glycine hydroxymethyltransferase: glyA.
- D-Glycerate <=> 2-Hydroxy-3-oxopropanoate. D-Glycerate + NAD+ <=> 2-Hydroxy-3-oxopropanoate + NADH + H+ (R01745, EC 1.1.1.60). Catalysed by 2-hydroxy-3-oxopropionate reductase: X636_16480, X636_21455.
- D-Glycerate <=> 2-Hydroxy-3-oxopropanoate. D-Glycerate + NADP+ <=> 2-Hydroxy-3-oxopropanoate + NADPH + H+ (R01747, EC 1.1.1.60). Catalysed by 2-hydroxy-3-oxopropionate reductase: X636_16480, X636_21455.
- N-Acetyl-D-glucosamine <=> N-Acetyl-alpha-D-glucosamine 1-phosphate. N-Acetyl-D-glucosamine + ATP <=> N-Acetyl-alpha-D-glucosamine 1-phosphate + ADP (R08968, EC 2.7.1.162, 2.7.1.-). Catalysed by N-acetylmuramate 1-kinase: X636_07050.
- Chitobiose <=> N-Acetyl-D-glucosamine. Chitobiose + H2O <=> 2 N-Acetyl-D-glucosamine (R00022, EC 3.2.1.52). Catalysed by beta-N-acetylhexosaminidase: X636_05950.
- Uroporphyrinogen I <=> Coproporphyrinogen I. Uroporphyrinogen I <=> Coproporphyrinogen I + 4 CO2 (R04972, EC 4.1.1.37). Catalysed by uroporphyrinogen decarboxylase: X636_09810.
- Heme <=> Heme O. Heme + H2O + trans,trans-Farnesyl diphosphate <=> Heme O + Diphosphate (R07411, EC 2.5.1.141). Catalysed by heme o synthase: X636_13095.
- Heme O <=> Heme A. Heme O + H2O + 2 Acceptor <=> Heme A + 2 Reduced acceptor (R07412, EC 1.17.99.9). Catalysed by heme a synthase: X636_13090.
- L-Proline <=> 1-Pyrroline-2-carboxylate. L-Proline + NAD+ <=> 1-Pyrroline-2-carboxylate + NADH + H+ (R01246, EC 1.5.1.1). Catalysed by 1-piperideine-2-carboxylate/1-pyrroline-2-carboxylate reductase [NAD(P)H]: X636_10455.
- L-Proline <=> 1-Pyrroline-2-carboxylate. L-Proline + NADP+ <=> 1-Pyrroline-2-carboxylate + NADPH + H+ (R01249, EC 1.5.1.1). Catalysed by 1-piperideine-2-carboxylate/1-pyrroline-2-carboxylate reductase [NAD(P)H]: X636_10455.
- Hydroxyproline <=> L-1-Pyrroline-3-hydroxy-5-carboxylate. Hydroxyproline + NAD+ <=> L-1-Pyrroline-3-hydroxy-5-carboxylate + NADH + H+ (R03291, EC 1.5.1.2). Catalysed by pyrroline-5-carboxylate reductase: X636_05595.
- Hydroxyproline <=> L-1-Pyrroline-3-hydroxy-5-carboxylate. Hydroxyproline + NADP+ <=> L-1-Pyrroline-3-hydroxy-5-carboxylate + NADPH + H+ (R03293, EC 1.5.1.2). Catalysed by pyrroline-5-carboxylate reductase: X636_05595.
- alpha-D-Ribose 1-phosphate <=> D-Ribose 5-phosphate (R01057, EC 5.4.2.2). Catalysed by phosphomannomutase / phosphoglucomutase: X636_06660.
- UMP <=> UTP. UTP + H2O <=> UMP + Diphosphate (R00662, EC 3.6.1.-). Catalysed by nucleoside triphosphate pyrophosphatase: X636_04675.
- UMP <=> Uridine. UMP + H2O <=> Uridine + Orthophosphate (R00963, EC 3.1.3.5). Catalysed by 5'-nucleotidase: X636_14400; 5'/3'-nucleotidase: X636_20245.
- UMP <=> Uracil. UMP + Diphosphate <=> Uracil + 5-Phospho-alpha-D-ribose 1-diphosphate (R00966, EC 2.4.2.9). Catalysed by uracil phosphoribosyltransferase: X636_04600.
- Riboflavin <=> FMN. FMN + H2O <=> Riboflavin + Orthophosphate (R00548, EC 3.1.3.2). Catalysed by 4-phytase / acid phosphatase: X636_14000.
- Thiamin diphosphate <=> Thiamin monophosphate. Thiamin diphosphate + H2O <=> Thiamin monophosphate + Orthophosphate (R00615, EC 3.6.1.-). Catalysed by ribosome biogenesis GTPase / thiamine phosphate phosphatase: X636_19005.
- Thiamin diphosphate <=> Thiamin triphosphate. Thiamin diphosphate + ADP <=> Thiamin triphosphate + AMP (R11319, EC 2.7.4.3). Catalysed by adenylate kinase: X636_05245.
- Inositol 1-phosphate <=> myo-Inositol. Inositol 1-phosphate + H2O <=> myo-Inositol + Orthophosphate (R01185, EC 3.1.3.25). Catalysed by myo-inositol-1(or 4)-monophosphatase: X636_20020.
- Menaquinone <=> Menaquinol. Menaquinone + H+ + NADH <=> Menaquinol + NAD+ (R02964, EC 1.6.5.2). Catalysed by NAD(P)H dehydrogenase (quinone): X636_00525, X636_03105, X636_04765.
- 4-Hydroxybenzoate <=> 4-Hydroxybenzaldehyde. 4-Hydroxybenzaldehyde + NAD+ + H2O <=> 4-Hydroxybenzoate + NADH + H+ (R01293, EC 1.2.1.28). Catalysed by benzaldehyde dehydrogenase (NAD): X636_11680.
- 4-Hydroxybenzoate <=> 3,4-Dihydroxybenzoate. 4-Hydroxybenzoate + Oxygen + NADPH + H+ <=> 3,4-Dihydroxybenzoate + NADP+ + H2O (R01298, EC 1.14.13.2). Catalysed by p-hydroxybenzoate 3-monooxygenase: X636_15570.
- 2-Polyprenyl-6-methoxyphenol <=> 2-Polyprenyl-6-methoxy-1,4-benzoquinone. 2-Polyprenyl-6-methoxyphenol + Oxygen <=> 2-Polyprenyl-6-methoxy-1,4-benzoquinone + H2O (R08773, EC 1.14.13.-). Catalysed by 2-octaprenyl-6-methoxyphenol hydroxylase: X636_07065.
- 2-Polyprenyl-6-methoxy-1,4-benzoquinone <=> 2-Polyprenyl-3-methyl-6-methoxy-1,4-benzoquinone. 2-Polyprenyl-6-methoxy-1,4-benzoquinone + S-Adenosyl-L-methionine <=> 2-Polyprenyl-3-methyl-6-methoxy-1,4-benzoquinone + S-Adenosyl-L-homocysteine (R08774). Catalysed by demethylmenaquinone methyltransferase / 2-methoxy-6-polyprenyl-1,4-benzoquinol methylase: X636_14455.
- 2-Polyprenyl-3-methyl-6-methoxy-1,4-benzoquinone <=> 2-Polyprenyl-3-methyl-5-hydroxy-6-methoxy-1,4-benzoquinone. 2-Polyprenyl-3-methyl-6-methoxy-1,4-benzoquinone + Reduced acceptor + Oxygen <=> 2-Polyprenyl-3-methyl-5-hydroxy-6-methoxy-1,4-benzoquinone + Acceptor + H2O (R08775, EC 1.14.13.-). Catalysed by 3-demethoxyubiquinol 3-hydroxylase: X636_07895.
- Links Ubiquinol and Ubiquinone. 2 Ubiquinol + Oxygen + 4 H+ <=> 2 Ubiquinone + 2 H2O + 4 H+ (R11325, EC 7.1.1.7). Catalysed by cytochrome bd ubiquinol oxidase subunit I: X636_01170, X636_13115; cytochrome bd ubiquinol oxidase subunit II: X636_01175, X636_13110.
- Links Ubiquinol and Ubiquinone. 2 Ubiquinol + Oxygen + 8 H+ <=> 2 Ubiquinone + 2 H2O + 8 H+ (R11335, EC 7.1.1.3). Catalysed by cytochrome o ubiquinol oxidase subunit II: X636_02890, X636_15405; cytochrome o ubiquinol oxidase subunit I: X636_02885, X636_15400, X636_17350.
- meso-2,6-Diaminoheptanedioate <=> UDP-N-acetylmuramoyl-L-alanyl-gamma-D-glutamyl-meso-2,6-diaminopimelate. ATP + UDP-N-acetylmuramoyl-L-alanyl-D-glutamate + meso-2,6-Diaminoheptanedioate <=> ADP + Orthophosphate + UDP-N-acetylmuramoyl-L-alanyl-gamma-D-glutamyl-meso-2,6-diaminopimelate (R02788, EC 6.3.2.13). Catalysed by UDP-N-acetylmuramoyl-L-alanyl-D-glutamate--2,6-diaminopimelate ligase: X636_07870.
- UDP-N-acetylmuramoyl-L-alanyl-gamma-D-glutamyl-meso-2,6-diaminopimelate <=> UDP-N-acetylmuramoyl-L-alanyl-D-glutamyl-6-carboxy-L-lysyl-D-alanyl-D-alanine. ATP + UDP-N-acetylmuramoyl-L-alanyl-gamma-D-glutamyl-meso-2,6-diaminopimelate + D-Alanyl-D-alanine <=> ADP + Orthophosphate + UDP-N-acetylmuramoyl-L-alanyl-D-glutamyl-6-carboxy-L-lysyl-D-alanyl-D-alanine (R04617, EC 6.3.2.10). Catalysed by UDP-N-acetylmuramoyl-tripeptide--D-alanyl-D-alanine ligase: X636_07865.
- UDP-N-acetylmuramoyl-L-alanyl-D-glutamyl-6-carboxy-L-lysyl-D-alanyl-D-alanine <=> Undecaprenyl-diphospho-N-acetylmuramoyl-L-alanyl-D-glutamyl-meso-2,6-diaminopimeloyl-D-alanyl-D-alanine. UDP-N-acetylmuramoyl-L-alanyl-D-glutamyl-6-carboxy-L-lysyl-D-alanyl-D-alanine + di-trans,poly-cis-Undecaprenyl phosphate <=> UMP + Undecaprenyl-diphospho-N-acetylmuramoyl-L-alanyl-D-glutamyl-meso-2,6-diaminopimeloyl-D-alanyl-D-alanine (R05630, EC 2.7.8.13). Catalysed by phospho-N-acetylmuramoyl-pentapeptide-transferase: X636_07860.
- Undecaprenyl-diphospho-N-acetylmuramoyl-L-alanyl-D-glutamyl-meso-2,6-diaminopimeloyl-D-alanyl-D-alanine <=> Undecaprenyl-diphospho-N-acetylmuramoyl-(N-acetylglucosamine)-L-alanyl-D-glutamyl-meso-2,6-diaminopimeloyl-D-alanyl-D-alanine. Undecaprenyl-diphospho-N-acetylmuramoyl-L-alanyl-D-glutamyl-meso-2,6-diaminopimeloyl-D-alanyl-D-alanine + UDP-N-acetyl-alpha-D-glucosamine <=> Undecaprenyl-diphospho-N-acetylmuramoyl-(N-acetylglucosamine)-L-alanyl-D-glutamyl-meso-2,6-diaminopimeloyl-D-alanyl-D-alanine + UDP (R05032, EC 2.4.1.227). Catalysed by UDP-N-acetylglucosamine--N-acetylmuramyl-(pentapeptide) pyrophosphoryl-undecaprenol N-acetylglucosamine transferase: X636_07845.
- alpha,alpha-Trehalose <=> D-Glucose. alpha,alpha-Trehalose + H2O <=> 2 D-Glucose (R00010, EC 3.2.1.28). Catalysed by alpha,alpha-trehalase: treF (X636_02130).
- UDP-glucose <=> alpha,alpha'-Trehalose 6-phosphate. UDP-glucose + alpha-D-Glucose 6-phosphate <=> UDP + alpha,alpha'-Trehalose 6-phosphate (R02737, EC 2.4.1.15). Catalysed by trehalose 6-phosphate synthase: X636_24100.
- alpha,alpha'-Trehalose 6-phosphate <=> alpha,alpha-Trehalose. alpha,alpha'-Trehalose 6-phosphate + H2O <=> alpha,alpha-Trehalose + Orthophosphate (R02778, EC 3.1.3.12). Catalysed by trehalose 6-phosphate phosphatase: X636_24095.
- UDP-glucose <=> Cellulose. UDP-glucose + Cellulose <=> UDP + Cellulose (R02889, EC 2.4.1.12). Catalysed by cellulose synthase (UDP-forming): X636_23830.
- Cellobiose <=> D-Glucose. Cellobiose + H2O <=> 2 D-Glucose (R00306, EC 3.2.1.21). Catalysed by beta-glucosidase: X636_14030.
- Cellodextrin <=> Cellobiose. Cellodextrin + (n-2) H2O <=> (n-2) D-Glucose + Cellobiose (R02887, EC 3.2.1.21). Catalysed by beta-glucosidase: X636_14030.
- beta-D-Glucoside <=> D-Glucose. beta-D-Glucoside + H2O <=> D-Glucose + ROH (R03527, EC 3.2.1.21). Catalysed by beta-glucosidase: X636_14030.
- D-Glucuronolactone <=> D-Glucarate. D-Glucuronolactone + NAD+ + 2 H2O <=> D-Glucarate + NADH + H+ (R02957, EC 1.2.1.3). Catalysed by aldehyde dehydrogenase (NAD+): X636_02725, X636_16980, X636_22085.
- D-Glucarate <=> 5-Dehydro-4-deoxy-D-glucarate. D-Glucarate <=> 5-Dehydro-4-deoxy-D-glucarate + H2O (R02752, EC 4.2.1.40). Catalysed by glucarate dehydratase: X636_00570, X636_05845.
- 5-Dehydro-4-deoxy-D-glucarate <=> 2,5-Dioxopentanoate. 5-Dehydro-4-deoxy-D-glucarate <=> 2,5-Dioxopentanoate + H2O + CO2 (R02279, EC 4.2.1.41). Catalysed by 5-dehydro-4-deoxyglucarate dehydratase: X636_05800.
- 2,5-Dioxopentanoate <=> 2-Oxoglutarate. 2,5-Dioxopentanoate + NAD+ + H2O <=> 2-Oxoglutarate + NADH + H+ (R11768, EC 1.2.1.-). Catalysed by alpha-ketoglutaric semialdehyde dehydrogenase: X636_23250.
- D-Glucarate <=> 2-Dehydro-3-deoxy-D-glucarate. D-Glucarate <=> 2-Dehydro-3-deoxy-D-glucarate + H2O (R08056, EC 4.2.1.40). Catalysed by glucarate dehydratase: X636_00570, X636_05845.
- O-Succinyl-L-homoserine <=> L-Homocysteine. O-Succinyl-L-homoserine + Hydrogen sulfide <=> L-Homocysteine + Succinate (R01288, EC 2.5.1.-). Catalysed by O-succinylhomoserine sulfhydrylase: X636_19985.
- Indole-3-acetaldehyde <=> Indole-3-acetate. Indole-3-acetaldehyde + NAD+ + H2O <=> Indole-3-acetate + NADH + H+ (R02678, EC 1.2.1.3). Catalysed by aldehyde dehydrogenase (NAD+): X636_02725, X636_16980, X636_22085.
- (Indol-3-yl)acetamide <=> Indole-3-acetate. (Indol-3-yl)acetamide + H2O <=> Indole-3-acetate + Ammonia (R03096, EC 3.5.1.4). Catalysed by amidase: X636_03200, X636_23265.
- Benzoyl-CoA <=> Benzoate. ATP + Benzoate + CoA <=> AMP + Diphosphate + Benzoyl-CoA (R01422, EC 6.2.1.25). Catalysed by benzoate-CoA ligase: X636_02815.
- 4-Hydroxybenzoyl-CoA <=> 4-Hydroxybenzoate. 4-Hydroxybenzoyl-CoA + H2O <=> 4-Hydroxybenzoate + CoA (R01301, EC 3.1.2.23). Catalysed by 4-hydroxybenzoyl-CoA thioesterase: X636_02165.
- Phenylacetyl-CoA <=> Phenylacetic acid. Phenylacetyl-CoA + H2O <=> Phenylacetic acid + CoA (R09840, EC 3.1.2.-). Catalysed by acyl-CoA thioesterase: X636_07980.
- 3-Oxoadipyl-CoA <=> 3-Oxoadipate. Succinyl-CoA + 3-Oxoadipate <=> Succinate + 3-Oxoadipyl-CoA (R02990, EC 2.8.3.6). Catalysed by 3-oxoadipate CoA-transferase, alpha subunit: X636_13960; 3-oxoadipate CoA-transferase, beta subunit: X636_13955.
- 3-Oxoadipate <=> 2-Maleylacetate. 3-Oxoadipate + NAD+ <=> 2-Maleylacetate + NADH + H+ (R02988, EC 1.3.1.32). Catalysed by maleylacetate reductase: X636_17105.
- 3-Oxoadipate <=> 2-Maleylacetate. 3-Oxoadipate + NADP+ <=> 2-Maleylacetate + NADPH + H+ (R02989, EC 1.3.1.32). Catalysed by maleylacetate reductase: X636_17105.
- L-Formylkynurenine <=> Formylanthranilate. L-Formylkynurenine + H2O <=> Formylanthranilate + L-Alanine (R03936, EC 3.7.1.3). Catalysed by kynureninase: X636_03390.
- Formylanthranilate <=> Anthranilate. Formylanthranilate + H2O <=> Formate + Anthranilate (R00988, EC 3.5.1.9). Catalysed by arylformamidase: X636_02660, X636_08520, X636_23090; arylformamidase: X636_03385.
- Anthranilate <=> L-Kynurenine. L-Kynurenine + H2O <=> Anthranilate + L-Alanine (R00987, EC 3.7.1.3). Catalysed by kynureninase: X636_03390.
- 3-Hydroxyanthranilate <=> Cinnavalininate. 2 3-Hydroxyanthranilate + 4 Oxygen <=> Cinnavalininate + 2 Superoxide + 2 Hydrogen peroxide + 2 H+ (R02670, EC 1.11.1.6). Catalysed by catalase: X636_07740, X636_12145, X636_14940.
- Nicotinate D-ribonucleotide <=> Nicotinate. Nicotinate D-ribonucleotide + Diphosphate + ADP + Orthophosphate <=> Nicotinate + 5-Phospho-alpha-D-ribose 1-diphosphate + ATP + H2O + H+ (R01724, EC 6.3.4.21). Catalysed by nicotinate phosphoribosyltransferase: X636_06140.
- Nicotinate <=> Nicotinamide. Nicotinamide + H2O <=> Nicotinate + Ammonia (R01268, EC 3.5.1.19). Catalysed by nicotinamidase/pyrazinamidase: X636_24160.
- Nicotinate D-ribonucleotide <=> Nicotinate D-ribonucleoside. Nicotinate D-ribonucleotide + H2O <=> Nicotinate D-ribonucleoside + Orthophosphate (R03346, EC 3.1.3.5). Catalysed by 5'-nucleotidase: X636_14400; 5'/3'-nucleotidase: X636_20245.
- NAD+ <=> NADP+. ATP + NAD+ <=> ADP + NADP+ (R00104, EC 2.7.1.23). Catalysed by NAD+ kinase: X636_05510.
- NAD+ <=> NADP+. NADPH + NAD+ + H+ <=> NADP+ + NADH + H+ (R13176, EC 7.1.1.1). Catalysed by proton-translocating NAD(P)+ transhydrogenase subunit alpha: X636_14730, X636_14735, X636_17955, X636_17960; proton-translocating NAD(P)+ transhydrogenase subunit beta: X636_14725, X636_17965.
- dGDP <=> dGTP. dGTP + Pyruvate <=> dGDP + Phosphoenolpyruvate (R01858, EC 2.7.1.40). Catalysed by pyruvate kinase: X636_03620.
- dGDP <=> dGMP. ATP + dGMP <=> ADP + dGDP (R02090, EC 2.7.4.8). Catalysed by guanylate kinase: X636_00860.
- dCDP <=> dCMP. ATP + dCMP <=> ADP + dCDP (R01665, EC 2.7.4.25). Catalysed by CMP/dCMP kinase: X636_16675.
- L-Alanine <=> Pyruvate. L-Alanine + NAD+ + H2O <=> Pyruvate + Ammonia + NADH + H+ (R00396, EC 1.4.1.1). Catalysed by alanine dehydrogenase: X636_18935.
- L-Alanine <=> L-Aspartate. L-Aspartate <=> L-Alanine + CO2 (R00397, EC 4.1.1.12). Catalysed by aspartate 4-decarboxylase: X636_17850.
- L-Alanine <=> D-Alanine (R00401, EC 5.1.1.1). Catalysed by alanine racemase: X636_21715.
- 2,3-Dihydroxytoluene <=> 2-Hydroxy-6-keto-2,4-heptadienoate. 2,3-Dihydroxytoluene + Oxygen <=> 2-Hydroxy-6-keto-2,4-heptadienoate (R04089, EC 1.13.11.2). Catalysed by catechol 2,3-dioxygenase: X636_07555.
- Formate <=> CO2. Formate + NAD+ <=> H+ + CO2 + NADH (R00519, EC 1.17.1.9). Catalysed by formate dehydrogenase: X636_13910; formate dehydrogenase major subunit: X636_17880, X636_18055, X636_18060, X636_22195; formate dehydrogenase iron-sulfur subunit: X636_17885, X636_18065, X636_22190; formate dehydrogenase subunit delta: X636_17875, X636_22205; formate dehydrogenase subunit gamma: X636_17890, X636_18070, X636_22185.
- Formyl-CoA <=> Oxalyl-CoA. Oxalyl-CoA <=> Formyl-CoA + CO2 (R01908, EC 4.1.1.8). Catalysed by oxalyl-CoA decarboxylase: X636_17920.
- Formyl-CoA + Oxalate <=> Oxalyl-CoA + Formate. Formyl-CoA + Oxalate <=> Formate + Oxalyl-CoA (R07290, EC 2.8.3.16). Catalysed by formyl-CoA transferase: X636_17925, X636_17935.
- 4-Guanidinobutanamide <=> 4-Guanidinobutanoate. 4-Guanidinobutanamide + H2O <=> 4-Guanidinobutanoate + Ammonia (R03180, EC 3.5.1.4). Catalysed by amidase: X636_03200, X636_23265.
- D-Arginine <=> 5-Guanidino-2-oxopentanoate. D-Arginine + H2O + Oxygen <=> 5-Guanidino-2-oxopentanoate + Ammonia + Hydrogen peroxide (R02923, EC 1.4.3.3). Catalysed by D-amino-acid oxidase: X636_13020.
- D-Arginine <=> 5-Guanidino-2-oxopentanoate. D-Arginine + 2-Oxo acid <=> 5-Guanidino-2-oxopentanoate + D-Amino acid (R02924, EC 2.6.1.21). Catalysed by D-alanine transaminase: X636_12785.
- L-Arginine <=> Octopine. Octopine + H2O + Acceptor <=> L-Arginine + Pyruvate + Reduced acceptor (R12707). Catalysed by octopine oxidase subunit A: X636_01050; octopine oxidase subunit B: X636_01060.
- Indole <=> L-Tryptophan. L-Serine + Indole <=> L-Tryptophan + H2O (R00674, EC 4.2.1.20). Catalysed by tryptophan synthase alpha chain: X636_19955; tryptophan synthase beta chain: X636_19945.
- Pyridoxal phosphate <=> Pyridoxamine phosphate. Pyridoxamine phosphate + H2O + Oxygen <=> Pyridoxal phosphate + Ammonia + Hydrogen peroxide (R00277, EC 1.4.3.5). Catalysed by pyridoxamine 5'-phosphate oxidase: X636_03285.
- Pyridoxamine phosphate <=> Pyridoxamine. ATP + Pyridoxamine <=> ADP + Pyridoxamine phosphate (R02493, EC 2.7.1.35). Catalysed by pyridoxine kinase: X636_21035.
- D-Glucono-1,5-lactone <=> beta-D-Glucose. beta-D-Glucose + NAD+ <=> D-Glucono-1,5-lactone + NADH + H+ (R01520, EC 1.1.1.47). Catalysed by glucose 1-dehydrogenase: X636_02135.
- D-Glucono-1,5-lactone <=> beta-D-Glucose. beta-D-Glucose + NADP+ <=> D-Glucono-1,5-lactone + NADPH + H+ (R01521, EC 1.1.1.47). Catalysed by glucose 1-dehydrogenase: X636_02135.
- D-Gluconic acid <=> 6-Phospho-D-gluconate. ATP + D-Gluconic acid <=> ADP + 6-Phospho-D-gluconate (R01737, EC 2.7.1.12). Catalysed by gluconokinase: X636_14710.
- Thymine <=> Thymidine. Thymidine + Orthophosphate <=> Thymine + 2-Deoxy-D-ribose 1-phosphate (R01570, EC 2.4.2.2, 2.4.2.4). Catalysed by thymidine phosphorylase: X636_22990; purine/pyrimidine-nucleoside phosphorylase: X636_05285.
- dTTP <=> dTMP. dTTP + H2O <=> dTMP + Diphosphate (R11323, EC 3.6.1.-). Catalysed by nucleoside triphosphate pyrophosphatase: X636_04675.
- Thymidine <=> dTMP. dTMP + H2O <=> Thymidine + Orthophosphate (R01569, EC 3.1.3.5). Catalysed by 5'-nucleotidase: X636_14400; 5'/3'-nucleotidase: X636_20245.
- Toluene <=> o-Cresol. Toluene + Oxygen + NADH + H+ <=> o-Cresol + NAD+ + H2O (R03560, EC 1.14.13.243). Catalysed by phenol/toluene 2-monooxygenase (NADH) P3/A3: X636_07535; phenol/toluene 2-monooxygenase (NADH) P1/A1: X636_07525; phenol/toluene 2-monooxygenase (NADH) P2/A2: X636_07530; phenol/toluene 2-monooxygenase (NADH) P4/A4: X636_07540; phenol/toluene 2-monooxygenase (NADH) P5/A5: X636_07545; phenol/toluene 2-monooxygenase (NADH) P0/A0: X636_07520.
- o-Cresol <=> 2,3-Dihydroxytoluene. o-Cresol + Oxygen + NADH + H+ <=> 2,3-Dihydroxytoluene + NAD+ + H2O (R03608, EC 1.14.13.243). Catalysed by phenol/toluene 2-monooxygenase (NADH) P3/A3: X636_07535; phenol/toluene 2-monooxygenase (NADH) P1/A1: X636_07525; phenol/toluene 2-monooxygenase (NADH) P2/A2: X636_07530; phenol/toluene 2-monooxygenase (NADH) P4/A4: X636_07540; phenol/toluene 2-monooxygenase (NADH) P5/A5: X636_07545; phenol/toluene 2-monooxygenase (NADH) P0/A0: X636_07520.
- Toluene <=> 4-Cresol. Toluene + NADH + H+ + Oxygen <=> 4-Cresol + NAD+ + H2O (R05666, EC 1.14.13.236). Catalysed by toluene monooxygenase system protein A: X636_07595; toluene monooxygenase system protein B: X636_07600; toluene monooxygenase system ferredoxin subunit: X636_07605; toluene monooxygenase system protein D: X636_07610; toluene monooxygenase system protein E: X636_07615; toluene monooxygenase electron transfer component: X636_04295, X636_07620.
- 7,8-Diaminononanoate <=> 8-Amino-7-(carboxyamino)nonanoate. 7,8-Diaminononanoate + CO2 <=> 8-Amino-7-(carboxyamino)nonanoate (R12933, EC 6.3.3.3). Catalysed by dethiobiotin synthetase: X636_12510.
- 3-Hydroxypimeloyl-CoA <=> 3-Oxopimeloyl-CoA. 3-Hydroxypimeloyl-CoA + NAD+ <=> 3-Oxopimeloyl-CoA + NADH + H+ (R05305, EC 1.1.1.35). Catalysed by 3-hydroxyacyl-CoA dehydrogenase: X636_14520, X636_24165.
- 3-Oxopimeloyl-CoA <=> Glutaryl-CoA. 3-Oxopimeloyl-CoA + CoA <=> Glutaryl-CoA + Acetyl-CoA (R05586, EC 2.3.1.16). Catalysed by acetyl-CoA acyltransferase: X636_08420, X636_14525.
- Biotin <=> Biotinyl-5'-AMP. ATP + Biotin <=> Diphosphate + Biotinyl-5'-AMP (R01074, EC 6.3.4.15). Catalysed by BirA family transcriptional regulator, biotin operon repressor / biotin---[acetyl-CoA-carboxylase] ligase: X636_12735.
- Biotinyl-5'-AMP <=> Holo-[carboxylase]. Biotinyl-5'-AMP + Apo-[carboxylase] <=> AMP + Holo-[carboxylase] (R05145, EC 6.3.4.15). Catalysed by BirA family transcriptional regulator, biotin operon repressor / biotin---[acetyl-CoA-carboxylase] ligase: X636_12735.
- (S)-Allantoin <=> (R)(-)-Allantoin (R03925, EC 5.1.99.3). Catalysed by allantoin racemase: X636_17560.
- (S)-Ureidoglycine <=> (S)-Ureidoglycolate. (S)-Ureidoglycine + H2O <=> (S)-Ureidoglycolate + Ammonia (R05554, EC 3.5.3.26). Catalysed by (S)-ureidoglycine aminohydrolase: X636_23585.
- (S)-Ureidoglycolate <=> Urea. (S)-Ureidoglycolate <=> Glyoxylate + Urea (R00776, EC 4.3.2.3). Catalysed by ureidoglycolate lyase: X636_02150, X636_22000.
- Urea <=> HCO3-. Urea + 2 H2O <=> HCO3- + 2 Ammonia (R13420, EC 3.5.1.5). Catalysed by urease subunit alpha: X636_11895; urease subunit beta: X636_11900; urease subunit gamma: X636_11910.
- HCO3- <=> CO2. HCO3- + H+ <=> CO2 + H2O (R10092, EC 4.2.1.1). Catalysed by carbonic anhydrase: X636_12555, X636_22805; carbonic anhydrase: X636_19540.
- Tetrahydrobiopterin <=> 4a-Hydroxytetrahydrobiopterin. L-Phenylalanine + Tetrahydrobiopterin + Oxygen <=> L-Tyrosine + 4a-Hydroxytetrahydrobiopterin (R07211, EC 1.14.16.1). Catalysed by phenylalanine-4-hydroxylase: X636_10485.
- 4a-Hydroxytetrahydrobiopterin <=> Dihydrobiopterin. 4a-Hydroxytetrahydrobiopterin <=> Dihydrobiopterin + H2O (R04734, EC 4.2.1.96). Catalysed by 4a-hydroxytetrahydrobiopterin dehydratase: X636_10490.
- Tetrahydrobiopterin <=> 7,8-Dihydrobiopterin. Tetrahydrobiopterin + NADP+ <=> 7,8-Dihydrobiopterin + NADPH + H+ (R11765, EC 1.5.1.3). Catalysed by dihydrofolate reductase: X636_19065.
- O-Acetyl-L-serine <=> S-Sulfo-L-cysteine. O-Acetyl-L-serine + Thiosulfate <=> S-Sulfo-L-cysteine + Acetate (R03132, EC 2.5.1.144). Catalysed by S-sulfo-L-cysteine synthase (O-acetyl-L-serine-dependent): X636_16725.
- Naringenin <=> Naringenin 7-O-beta-D-glucoside. Naringenin 7-O-beta-D-glucoside + H2O <=> Naringenin + beta-D-Glucose (R13081, EC 3.2.1.21). Catalysed by beta-glucosidase: X636_14030.
- (S)-4-Hydroxymandelonitrile <=> Dhurrin. Dhurrin + H2O <=> (S)-4-Hydroxymandelonitrile + beta-D-Glucose (R10035, EC 3.2.1.21). Catalysed by beta-glucosidase: X636_14030.
- Reduced FMN <=> Prenylated FMNH2. Dimethylallyl phosphate + Reduced FMN <=> Prenylated FMNH2 + Orthophosphate (R11225, EC 2.5.1.129). Catalysed by flavin prenyltransferase: X636_08180.
- 2-Hydroxyhepta-2,4-dienedioate <=> 2,4-Dihydroxyhept-2-enedioate. 2-Hydroxyhepta-2,4-dienedioate + H2O <=> 2,4-Dihydroxyhept-2-enedioate (R06897, EC 4.2.1.-). Catalysed by 2-oxo-hept-3-ene-1,7-dioate hydratase: X636_09145.
- 2-Oxohept-3-enedioate <=> 2,4-Dihydroxyhept-2-enedioate. 2-Oxohept-3-enedioate + H2O <=> 2,4-Dihydroxyhept-2-enedioate (R04132, EC 4.2.1.-). Catalysed by 2-oxo-hept-3-ene-1,7-dioate hydratase: X636_09145.
- S-(Hydroxymethyl)glutathione <=> S-Formylglutathione. S-(Hydroxymethyl)glutathione + NAD+ <=> S-Formylglutathione + NADH + H+ (R06983, EC 1.1.1.284). Catalysed by S-(hydroxymethyl)glutathione dehydrogenase / alcohol dehydrogenase: X636_06375.
- S-Formylglutathione <=> Formate. S-Formylglutathione + H2O <=> Formate + Glutathione (R00527, EC 3.1.2.12). Catalysed by S-formylglutathione hydrolase: X636_21030.
- D-Galacturonate <=> D-Galactaro-1,5-lactone. D-Galacturonate + NAD+ <=> D-Galactaro-1,5-lactone + NADH + H+ (R10841, EC 1.1.1.203). Catalysed by uronate dehydrogenase: X636_08760.
- Molybdoenzyme molybdenum cofactor <=> Guanylyl molybdenum cofactor. Molybdoenzyme molybdenum cofactor + GTP <=> Guanylyl molybdenum cofactor + Diphosphate (R11581, EC 2.7.7.77). Catalysed by molybdenum cofactor guanylyltransferase: X636_06100.
- Molybdoenzyme molybdenum cofactor <=> Cytidylyl molybdenum cofactor. Molybdoenzyme molybdenum cofactor + CTP <=> Cytidylyl molybdenum cofactor + Diphosphate (R11582, EC 2.7.7.76). Catalysed by molybdenum cofactor cytidylyltransferase: X636_14410.
- Ureidoacrylate <=> Aminoacrylate. Ureidoacrylate + H2O <=> Aminoacrylate + Carbamate (R09980, EC 3.5.1.110). Catalysed by ureidoacrylate peracid hydrolase: X636_01765.
- 5-Oxoproline <=> L-Glutamate. ATP + 5-Oxoproline + 2 H2O <=> ADP + Orthophosphate + L-Glutamate (R00251, EC 3.5.2.9). Catalysed by 5-oxoprolinase (ATP-hydrolysing): X636_09495; 5-oxoprolinase (ATP-hydrolysing) subunit A: X636_11990; 5-oxoprolinase (ATP-hydrolysing) subunit B: X636_12000; 5-oxoprolinase (ATP-hydrolysing) subunit C: X636_11995.
- Propanoate <=> Propanoyl-CoA. ATP + Propanoate + CoA <=> AMP + Diphosphate + Propanoyl-CoA (R00925, EC 6.2.1.1, 6.2.1.17). Catalysed by acetyl-CoA synthetase: X636_00165, X636_00885, X636_15025, X636_17710; propionyl-CoA synthetase: X636_02215, prpE (X636_04255).
- myo-Inositol 4-phosphate <=> myo-Inositol. myo-Inositol 4-phosphate + H2O <=> myo-Inositol + Orthophosphate (R01186, EC 3.1.3.25). Catalysed by myo-inositol-1(or 4)-monophosphatase: X636_20020.
- Agmatine <=> N-Carbamoylputrescine. Agmatine + H2O <=> N-Carbamoylputrescine + Ammonia (R01416, EC 3.5.3.12). Catalysed by agmatine deiminase: X636_11125.
- 4-Aminobutyraldehyde <=> 4-Aminobutanoate. 4-Aminobutyraldehyde + NADP+ + H2O <=> 4-Aminobutanoate + NADPH + H+ (R01986, EC 1.2.1.3). Catalysed by aldehyde dehydrogenase (NAD+): X636_02725, X636_16980, X636_22085.
- 4-Aminobutyraldehyde <=> 4-Aminobutanoate. 4-Aminobutyraldehyde + NAD+ + H2O <=> 4-Aminobutanoate + NADH + H+ (R02549, EC 1.2.1.3). Catalysed by aldehyde dehydrogenase (NAD+): X636_02725, X636_16980, X636_22085.
- 5-Hydroxy-N-formylkynurenine <=> 5-Hydroxykynurenine. 5-Hydroxy-N-formylkynurenine + H2O <=> 5-Hydroxykynurenine + Formate (R04911, EC 3.5.1.9). Catalysed by arylformamidase: X636_02660, X636_08520, X636_23090; arylformamidase: X636_03385.
- 3,4-Dihydroxymandelaldehyde <=> 3,4-Dihydroxyphenylethyleneglycol. 3,4-Dihydroxyphenylethyleneglycol + NAD+ <=> 3,4-Dihydroxymandelaldehyde + NADH + H+ (R04880, EC 1.1.1.1). Catalysed by S-(hydroxymethyl)glutathione dehydrogenase / alcohol dehydrogenase: X636_06375; alcohol dehydrogenase, propanol-preferring: X636_23015; alcohol dehydrogenase: X636_08370.
- Creatinine <=> N-Methylhydantoin. Creatinine + H2O <=> N-Methylhydantoin + Ammonia (R02922, EC 3.5.4.21). Catalysed by cytosine/creatinine deaminase: X636_23605.
- N-Methylhydantoin <=> N-Carbamoylsarcosine. ATP + N-Methylhydantoin + 2 H2O <=> ADP + Orthophosphate + N-Carbamoylsarcosine (R03187, EC 3.5.2.14). Catalysed by N-methylhydantoinase A: X636_01770; N-methylhydantoinase B: X636_01775.
- L-Glutamate 5-semialdehyde <=> L-Glutamate. L-Glutamate 5-semialdehyde + NAD+ + H2O <=> L-Glutamate + NADH + H+ (R00245, EC 1.2.1.88). Catalysed by RHH-type transcriptional regulator, proline utilization regulon repressor / proline dehydrogenase / delta 1-pyrroline-5-carboxylate dehydrogenase: putA.
- Parapyruvate <=> Pyruvate. Parapyruvate <=> 2 Pyruvate (R00008, EC 4.1.3.17). Catalysed by 4-hydroxy-4-methyl-2-oxoglutarate aldolase: X636_11750.
- sn-Glycerol 3-phosphate <=> Glycerone phosphate. sn-Glycerol 3-phosphate + NAD+ <=> Glycerone phosphate + NADH + H+ (R00842, EC 1.1.1.94). Catalysed by glycerol-3-phosphate dehydrogenase (NAD(P)+): X636_12965.
- sn-Glycerol 3-phosphate <=> Glycerone phosphate. sn-Glycerol 3-phosphate + NADP+ <=> Glycerone phosphate + NADPH + H+ (R00844, EC 1.1.1.94). Catalysed by glycerol-3-phosphate dehydrogenase (NAD(P)+): X636_12965.
- sn-Glycerol 3-phosphate <=> Glycerol. ATP + Glycerol <=> ADP + sn-Glycerol 3-phosphate (R00847, EC 2.7.1.30). Catalysed by glycerol kinase: X636_01235.
- sn-Glycerol 3-phosphate <=> Glycerone phosphate. sn-Glycerol 3-phosphate + FAD <=> Glycerone phosphate + FADH2 (R00848, EC 1.1.5.3). Catalysed by glycerol-3-phosphate dehydrogenase: X636_01240.
- sn-Glycerol 3-phosphate <=> 1-Acyl-sn-glycerol 3-phosphate. Acyl phosphate + sn-Glycerol 3-phosphate <=> 1-Acyl-sn-glycerol 3-phosphate + Orthophosphate (R12241, EC 2.3.1.275). Catalysed by acyl phosphate:glycerol-3-phosphate acyltransferase: X636_05305.
- cis-4-Hydroxy-D-proline <=> 1-Pyrroline-4-hydroxy-2-carboxylate. cis-4-Hydroxy-D-proline + Oxygen <=> 1-Pyrroline-4-hydroxy-2-carboxylate + Hydrogen peroxide (R04221, EC 1.4.3.3). Catalysed by D-amino-acid oxidase: X636_13020.
- Phytic acid <=> Inositol 1,2,3,5,6-pentakisphosphate. Phytic acid + H2O <=> Inositol 1,2,3,5,6-pentakisphosphate + Orthophosphate (R03372, EC 3.1.3.26). Catalysed by 4-phytase / acid phosphatase: X636_14000.
- Phosphatidylethanolamine <=> Phosphatidate. Phosphatidylethanolamine + H2O <=> Ethanolamine + Phosphatidate (R02051, EC 3.1.4.4). Catalysed by phospholipase D1/2: X636_23710.
- CDP-diacylglycerol <=> Phosphatidylglycerophosphate. CDP-diacylglycerol + sn-Glycerol 3-phosphate <=> CMP + Phosphatidylglycerophosphate (R01801, EC 2.7.8.5). Catalysed by CDP-diacylglycerol---glycerol-3-phosphate 3-phosphatidyltransferase: X636_05925.
- Phosphatidylglycerophosphate <=> Phosphatidylglycerol. Phosphatidylglycerophosphate + H2O <=> Phosphatidylglycerol + Orthophosphate (R02029, EC 3.1.3.27). Catalysed by phosphatidylglycerophosphatase A: X636_07205.
- Cardiolipin <=> Phosphatidylglycerol. 2 Phosphatidylglycerol <=> Cardiolipin + Glycerol (R07390, EC 2.7.8.-). Catalysed by cardiolipin synthase A/B: X636_14505, X636_21730.
- Cardiolipin <=> Phosphatidylglycerol. Phosphatidylglycerol + Phosphatidylethanolamine <=> Cardiolipin + Ethanolamine (R11062, EC 2.7.8.-). Catalysed by cardiolipin synthase C: X636_09255.
- D-Glucose 6-phosphate <=> D-Glucose. ATP + D-Glucose <=> ADP + D-Glucose 6-phosphate (R00299, EC 2.7.1.2). Catalysed by glucokinase: X636_15980.
- D-Glucose 6-phosphate <=> D-Fructose 6-phosphate (R00771, EC 5.3.1.9). Catalysed by glucose-6-phosphate isomerase: X636_24240.
- D-Ornithine <=> 5-Amino-2-oxopentanoic acid. D-Ornithine + H2O + Oxygen <=> 5-Amino-2-oxopentanoic acid + Ammonia + Hydrogen peroxide (R02457, EC 1.4.3.3). Catalysed by D-amino-acid oxidase: X636_13020.
- D-Ornithine <=> 5-Amino-2-oxopentanoic acid. D-Ornithine + 2-Oxo acid <=> 5-Amino-2-oxopentanoic acid + D-Amino acid (R02459, EC 2.6.1.21). Catalysed by D-alanine transaminase: X636_12785.
- Glutathione <=> Cys-Gly. Glutathione + H2O <=> Cys-Gly + L-Glutamate (R00494, EC 3.4.19.13). Catalysed by gamma-glutamyltranspeptidase / glutathione hydrolase: X636_15370, X636_15445.

This pathway is Metabolic pathways - Pandoraea pnomenusa.
KEGG pathway prb01100
